Intracellular source/sink in Pseudomonas putida KT2440
Subsystem of IJN1463EXP_duplicated (brsynth/damn_library), a genome-scale metabolic model of Pseudomonas putida KT2440. It holds 2 reactions.
The model file names no subsystems; reactions are grouped by the subsystem or pathway that their identifiers have in BiGG, VMH, KEGG or MetaCyc, so a group may be only a fragment of its pathway.

Boundary reactions, cytosol, leaves the system: Pre existent Polyhydroxyalkanoate granule.
Boundary reactions, cytosol, enters the system: Peptide pqqA from Pseudomonas putida MWTKPAYTDLRIGFEVTMYFANR.